Cardiolipin Biosynthesis CL(i-14:0/22:0/23:0/25:0) (SMP0339806, PW345544)

Organism: Mus musculus
Category: Metabolite Pathway / Metabolic
Propagated by homology from PW255148

Summary:
Cardiolipin (CL) is an important component of the inner mitochondrial membrane where it constitutes about 20% of the total lipid composition. It is essential for the optimal function of numerous enzymes that are involved in mitochondrial energy metabolism (Wikipedia). Cardiolipin biosynthesis occurs mainly in the mitochondria, but there also exists an alternative synthesis route for CDP-diacylglycerol that takes place in the endoplasmic reticulum. This second route may supplement this pathway. All membrane-localized enzymes are coloured dark green in the image. First, dihydroxyacetone phosphate (or glycerone phosphate) from glycolysis is used by the cytosolic enzyme glycerol-3-phosphate dehydrogenase [NAD(+)] to synthesize sn-glycerol 3-phosphate. Second, the mitochondrial outer membrane enzyme glycerol-3-phosphate acyltransferase esterifies an acyl-group to the sn-1 position of sn-glycerol 3-phosphate to form 1-acyl-sn-glycerol 3-phosphate (lysophosphatidic acid or LPA). Third, the enzyme 1-acyl-sn-glycerol-3-phosphate acyltransferase converts LPA into phosphatidic acid (PA or 1,2-diacyl-sn-glycerol 3-phosphate) by esterifying an acyl-group to the sn-2 position of the glycerol backbone. PA is then transferred to the inner mitochondrial membrane to continue cardiolipin synthesis. Fourth, magnesium-dependent phosphatidate cytidylyltransferase catalyzes the conversion of PA into CDP-diacylglycerol. Fifth, CDP-diacylglycerol--glycerol-3-phosphate 3-phosphatidyltransferase synthesizes phosphatidylglycerophosphate (PGP). Sixth, phosphatidylglycerophosphatase and protein-tyrosine phosphatase dephosphorylates PGP to form phosphatidylglycerol (PG). Last, cardiolipin synthase catalyzes the synthesis of cardiolipin by transferring a phosphatidyl group from a second CDP-diacylglycerol to PG. It requires a divalent metal cation cofactor.

Reactions among these elements:
1. Dihydroxyacetone phosphate + NADH => Glycerol 3-phosphate + NAD; enzyme: Glycerol-3-phosphate dehydrogenase [NAD(+)], cytoplasmic (Gpd1)
2. Isotetradecanoyl-CoA + Glycerol 3-phosphate => Coenzyme A + LysoPA(i-14:0/0:0); enzyme: Glycerol-3-phosphate acyltransferase

Proteins:
Glycerol-3-phosphate dehydrogenase [NAD(+)], cytoplasmic (Gpd1, P13707); Glycerol-3-phosphate dehydrogenase [NAD(+)], cytoplasmic (Gpd1, Q5DTS5); 1-Acyl-sn-glycerol-3-phosphate acyltransferase epsilon (Agpat5, Q9D1E8); 1-acyl-sn-glycerol-3-phosphate acyltransferase epsilon (Agpat5, Q8CGN6); Phosphatidate cytidylyltransferase 2 (Cds2, Q99L43); Phosphatidate cytidylyltransferase 2 (Cds2, Q6NSU1); CDP-diacylglycerol--glycerol-3-phosphate 3-phosphatidyltransferase, mitochondrial (Pgs1, Q8BHF7); CDP-diacylglycerol--glycerol-3-phosphate 3-phosphatidyltransferase, mitochondrial (Pgs1, Q8R4R7); Phosphatidylglycerophosphatase and protein-tyrosine phosphatase 1 (Ptpmt1, Q66GT5); Phosphatidylglycerophosphatase and protein-tyrosine phosphatase 1 (Ptpmt1, Q9D622); Glycerol-3-phosphate acyltransferase; Cardiolipin synthase

Genes in the diagram:
Gpam, Crls1

Metabolites:
Coenzyme A; Cytidine monophosphate; Cytidine triphosphate; Dihydroxyacetone phosphate; Docosanoyl-CoA; Glycerol 3-phosphate; Hydrogen Ion; Isotetradecanoyl-CoA; LysoPA(i-14:0/0:0); NAD; NADH; PG(16:0/16:0); Phosphate; Pyrophosphate; Water

References:
PMID 3027100, PMID 3755721, PMID 3015943, PMID 1721057, PMID 16682971, PMID 16141072